De Novo Triacylglycerol Biosynthesis TG(20:0/18:0/i-13:0) (SMP0109193, PW110236)

Organism: Bos taurus
Category: Metabolite Pathway / Metabolic
Propagated by homology from SMP0033737

Steps:
1. NADH + Dihydroxyacetone phosphate + Hydrogen Ion => NAD + Glycerol 3-phosphate; enzyme: Glycerol-3-phosphate dehydrogenase [NAD(+)], cytoplasmic (GPD1)
2. Eicosanoyl-CoA + Glycerol 3-phosphate => Coenzyme A + LPA(20:0/0:0); enzyme: Dihydroxyacetone phosphate acyltransferase (GNPAT)
3. Transport: LPA(20:0/0:0) [Mitochondrial Outer Membrane] => LPA(20:0/0:0) [Endoplasmic Reticulum Membrane]
4. LPA(20:0/0:0) + Stearoyl-CoA => Coenzyme A + PA(20:0/18:0); enzyme: 1-acyl-sn-glycerol-3-phosphate acyltransferase alpha (AGPAT1)
5. Water + PA(20:0/18:0) => DG(20:0/18:0/0:0) + Phosphate; enzyme: Lipin 1 (LPIN1)
6. DG(20:0/18:0/0:0) + Isotridecanoyl-CoA => Coenzyme A + TG(20:0/18:0/i-13:0); enzyme: Diacylglycerol O-acyltransferase 1 (DGAT1)

Linked pathways:
Glycolysis via Dihydroxyacetone phosphate

Proteins:
Glycerol-3-phosphate dehydrogenase [NAD(+)], cytoplasmic (GPD1, Q5EA88); Dihydroxyacetone phosphate acyltransferase (GNPAT, A4IF87); Lipin 1 (LPIN1, E1BPE8); Diacylglycerol O-acyltransferase 1 (DGAT1, Q8MK44); 1-acyl-sn-glycerol-3-phosphate acyltransferase alpha (AGPAT1, Q95JH2)

Metabolites:
Coenzyme A; DG(20:0/18:0/0:0); Dihydroxyacetone phosphate; Eicosanoyl-CoA; Glycerol 3-phosphate; Hydrogen Ion; Isotridecanoyl-CoA; LPA(20:0/0:0); NAD; NADH; PA(20:0/18:0); Phosphate; Stearoyl-CoA; TG(20:0/18:0/i-13:0); Water

Description:
A triglyceride (TG, triacylglycerol, TAG, or triacylglyceride) is an ester derived from glycerol and three fatty acids. Triglycerides are the main constituents of body fat in humans and other animals, as well as vegetable fat. They are also present in the blood to enable the bidirectional transference of adipose fat and blood glucose from the liver, and are a major component of human skin oils (Wikipedia). De novo biosynthesis of triglycerides is also known as the phosphatidic acid pathway, and it is mainly associated with the liver and adipose tissue. All membrane-localized enzymes are coloured dark green in the image. First, dihydroxyacetone phosphate (or glycerone phosphate) from glycolysis is used by the cytosolic enzyme glycerol-3-phosphate dehydrogenase [NAD(+)] to synthesize sn-glycerol 3-phosphate. Second, the mitochondrial outer membrane enzyme glycerol-3-phosphate acyltransferase esterifies an acyl-group to the sn-1 position of sn-glycerol 3-phosphate to form 1-acyl-sn-glycerol 3-phosphate (lysophosphatidic acid or LPA). The next three steps are localized to the endoplasmic reticulum membrane. The enzyme 1-acyl-sn-glycerol-3-phosphate acyltransferase converts LPA into phosphatidic acid (1,2-diacyl-sn-glycerol 3-phosphate) by esterifying an acyl-group to the sn-2 position of the glycerol backbone. Next, magnesium-dependent phosphatidate phosphatase catalyzes the conversion of phosphatidic acid into diacylglycerol. Last, the enzyme diacylglycerol O-acyltransferase synthesizes triacylglycerol from diacylglycerol and a fatty acyl-CoA.

References:
PMID 8944226, PMID 16305752, PMID 11860120, PMID 19393038, PMID 11827942, PMID 12077321